A KEGG organism pathway
Organism: Salmonella enterica subsp. enterica serovar Heidelberg B182 (Prokaryotes > Bacteria > Enterobacteria > Salmonella)
Derived from the reference map by orthology, which does not show that the pathway is active here.

## Interactions and regulation (reference wiring, genes placed by orthology)
SU5_02532 [cheA] activates SU5_02527 [cheY], SU5_02528 [cheB] and SU5_02909 [cheV] by phosphorylation.
SU5_02528 [cheB] activates and inhibits SU5_04051 [mcp] group (SU5_04051 [mcp], SU5_03650 [mcp], SU5_0575 [tsr], SU5_03711 [tar], SU5_02530 [tar], SU5_02238 [trg]) and SU5_03712 [aer] by demethylation.
SU5_03712 [aer] activates the complex of SU5_02531 [cheW] + SU5_02532 [cheA].
SU5_04051 [mcp] group activates the complex of SU5_02531 [cheW] + SU5_02532 [cheA].
SU5_02527 [cheY] acts indirectly on the complex of SU5_02580 [fliN] + SU5_02579 [fliM] + SU5_02573 [fliG].
The complex of SU5_02580 [fliN] + SU5_02579 [fliM] + SU5_02573 [fliG] acts indirectly on the complex of SU5_02534 [motA] + SU5_02533 [motB].
SU5_02529 [cheR] activates and inhibits SU5_04051 [mcp] group and SU5_03712 [aer] by methylation.
SU5_02526 [cheZ] inhibits SU5_02527 [cheY] by dephosphorylation.
SU5_02580 [fliN] inhibits SU5_02527 [cheY] by dephosphorylation.
Maltose activates SU5_0305 [malE].
SU5_0305 [malE] activates SU5_03711 [tar]/SU5_02530 [tar].
SU5_03711 [tar]/SU5_02530 [tar] activates the complex of SU5_02531 [cheW] + SU5_02532 [cheA].
D-Ribose activates SU5_010 [rbsB].
SU5_010 [rbsB] activates SU5_02238 [trg].
SU5_02238 [trg] activates the complex of SU5_02531 [cheW] + SU5_02532 [cheA].
D-Galactose activates SU5_02782 [mglB].
SU5_02782 [mglB] activates SU5_02238 [trg].
Dipeptide activates SU5_04107 [dppA].
Serine activates SU5_0575 [tsr].
SU5_0575 [tsr] activates the complex of SU5_02531 [cheW] + SU5_02532 [cheA].
L-Aspartate activates SU5_03711 [tar]/SU5_02530 [tar].

## Genes
SU5_04051: Methyl-accepting chemotaxis protein I (serine chemoreceptor protein) [K03406]
SU5_03650: Methyl-accepting chemotaxis protein I (serine chemoreceptor protein) [K03406]
SU5_0575: Methyl-accepting chemotaxis protein I [K05874]
SU5_03711: Methyl-accepting chemotaxis protein I (serine chemoreceptor protein) [K05875]
SU5_02530: Methyl-accepting chemotaxis protein II (aspartate chemoreceptor protein) [K05875]
SU5_02238: Methyl-accepting chemotaxis protein III (ribose and galactose chemoreceptor protein) [K05876]
SU5_03712: Aerotaxis sensor receptor protein [K03776]
SU5_0305: Maltose/maltodextrin substrate-binding MalE [K10108]
SU5_010: Ribose ABC transport periplasmic protein RbsB [K10439]
SU5_02782: Galactose/methyl galactoside ABC transport [K10540]
SU5_04107: Dipeptide-binding ABC transporter, periplasmic substrate-binding component [K12368]
SU5_02532: Signal transduction histidine kinase CheA [K03407; EC 2.7.13.3]
SU5_02531: Positive regulator of CheA protein activity (CheW) [K03408]
SU5_02527: Chemotaxis regulator - transmits chemoreceptor signals to flagelllar motor components CheY [K03413]
SU5_02526: Chemotaxis response - phosphatase CheZ [K03414]
SU5_02528: Chemotaxis response regulator protein-glutamate methylesterase CheB [K03412; EC 3.1.1.61, 3.5.1.44]
SU5_02909: Chemotaxis protein CheV [K03415]
SU5_02529: Chemotaxis protein methyltransferase CheR [K00575; EC 2.1.1.80]
SU5_02573: Flagellar motor switch protein FliG [K02410]
SU5_02579: Flagellar motor switch protein FliM [K02416]
SU5_02580: Flagellar motor switch protein FliN [K02417]
SU5_02534: Flagellar motor rotation protein MotA [K02556]
SU5_02533: Flagellar motor rotation protein MotB [K02557]

The pathway described above: Bacterial chemotaxis - Salmonella enterica subsp. enterica serovar Heidelberg B182
KEGG pathway shb02030
Class: Cellular Processes > Cell motility
